Alternate Carbon, Levulinate Metabolism in an organism or community that the file does not name
Subsystem of 1208 (emmaatlls/git_repository_emma), a genome-scale metabolic model of an organism or community that the file does not name. It holds 7 reactions and 1 gene.
The model file names no subsystems; reactions are grouped by the subsystem or pathway that their identifiers have in BiGG, VMH, KEGG or MetaCyc, so a group may be only a fragment of its pathway.

- 4 Oxopentanoate + ATP + CoA => 4 Oxopentanoyl CoA + AMP + Diphosphate in the cytosol. Levulinate CoA ligase, no gene assigned.
- 4 Oxopentanoyl CoA + H+ + NADH => 4 Hydroxypentanoyl CoA + NAD+ in the cytosol. 4 Oxopentanoyl CoA 4 dehydrogenase (NAD), encoded by GJPKOK_00810.
- 4 Hydroxypentanoyl CoA + ATP => 4 Phosphooxypentanoyl CoA + ADP + H+ in the cytosol. 4 Hydroxypentanoyl CoA kinase, no gene assigned.
- 4 Phosphooxypentanoyl CoA => 3 Pentenoyl CoA + Phosphate in the cytosol. 4 (Phosphooxy pentanoyl CoA mutase, no gene assigned.
- 3 Pentenoyl CoA <=> 2 Pentenoyl CoA in the cytosol. 4 (Phosphooxy pentanoyl CoA mutase, no gene assigned.
- 2 Pentenoyl CoA + H2O => 3-Hydroxypentoyl-CoA in the cytosol. 4 (Phosphooxy pentanoyl CoA mutase, no gene assigned.
- 4 Oxopentanoyl CoA + H+ + NADPH => 4 Hydroxypentanoyl CoA + NADP+ in the cytosol. 4 Oxopentanoyl CoA 4 dehydrogenase (NADP), encoded by GJPKOK_00810.